# Cobalamin transport and metabolism - Bacillus cereus FRI-35
KEGG pathway bcer04980
Organism: Bacillus cereus FRI-35 (Prokaryotes > Bacteria > Bacilli > Bacillus)
Projected from a reference pathway through KEGG orthologs, so not all of it need apply to this organism.
Class: Organismal Systems > Digestive system

[Interactions and regulation (reference wiring, genes placed by orthology)]
  BCK_00985 [MMAB] activates Cob(II)alamin by binding.

[Genes]
  BCK_00985: ATP:cob(I)alamin adenosyltransferase [K00798; EC 2.5.1.17]
  BCK_13905: 5-methyltetrahydrofolate--homocysteine methyltransferase [K00548; EC 2.1.1.13]
